A KEGG organism pathway
Organism: Serratia sp. JSRIV001 (Prokaryotes > Bacteria > Enterobacteria > Serratia)
The steps and any description are KEGG's general ones. This genome's genes are matched to them by orthology.
Only part of this genome's gene assignments is listed here.

Reactions:
  Methylphosphonate => alpha-D-Ribose 1-methylphosphonate 5-triphosphate. ATP + Methylphosphonate <=> alpha-D-Ribose 1-methylphosphonate 5-triphosphate + Adenine (R10185, EC 2.7.8.37). Catalysed by alpha-D-ribose 1-methylphosphonate 5-triphosphate synthase subunit PhnL: phnL (KGP17_02485); alpha-D-ribose 1-methylphosphonate 5-triphosphate synthase subunit PhnH: phnH (KGP17_02505); alpha-D-ribose 1-methylphosphonate 5-triphosphate synthase subunit PhnG: phnG (KGP17_02510).
  alpha-D-Ribose 1-methylphosphonate 5-triphosphate => alpha-D-Ribose 1-methylphosphonate 5-phosphate. alpha-D-Ribose 1-methylphosphonate 5-triphosphate + H2O <=> alpha-D-Ribose 1-methylphosphonate 5-phosphate + Diphosphate (R10186, EC 3.6.1.63). Catalysed by alpha-D-ribose 1-methylphosphonate 5-triphosphate diphosphatase: phnM (KGP17_02480).
  alpha-D-Ribose 1,2-cyclic phosphate 5-phosphate => D-Ribose 1,5-bisphosphate. alpha-D-Ribose 1,2-cyclic phosphate 5-phosphate + H2O <=> D-Ribose 1,5-bisphosphate (R10205, EC 3.1.4.55). Catalysed by phosphoribosyl 1,2-cyclic phosphate phosphodiesterase: phnP (KGP17_02470).

Name of this pathway: Phosphonate and phosphinate metabolism - Serratia sp. JSRIV001
KEGG pathway serv00440
Class: Metabolism > Metabolism of other amino acids
